Organism: Bos taurus
Category: Metabolic

Description:
A triglyceride (TG, triacylglycerol, TAG, or triacylglyceride) is an ester derived from glycerol and three fatty acids. Triglycerides are the main constituents of body fat in humans and other animals, as well as vegetable fat. They are also present in the blood to enable the bidirectional transference of adipose fat and blood glucose from the liver, and are a major component of human skin oils (Wikipedia). De novo biosynthesis of triglycerides is also known as the phosphatidic acid pathway, and it is mainly associated with the liver and adipose tissue. All membrane-localized enzymes are coloured dark green in the image. First, dihydroxyacetone phosphate (or glycerone phosphate) from glycolysis is used by the cytosolic enzyme glycerol-3-phosphate dehydrogenase [NAD(+)] to synthesize sn-glycerol 3-phosphate. Second, the mitochondrial outer membrane enzyme glycerol-3-phosphate acyltransferase esterifies an acyl-group to the sn-1 position of sn-glycerol 3-phosphate to form 1-acyl-sn-glycerol 3-phosphate (lysophosphatidic acid or LPA). The next three steps are localized to the endoplasmic reticulum membrane. The enzyme 1-acyl-sn-glycerol-3-phosphate acyltransferase converts LPA into phosphatidic acid (1,2-diacyl-sn-glycerol 3-phosphate) by esterifying an acyl-group to the sn-2 position of the glycerol backbone. Next, magnesium-dependent phosphatidate phosphatase catalyzes the conversion of phosphatidic acid into diacylglycerol. Last, the enzyme diacylglycerol O-acyltransferase synthesizes triacylglycerol from diacylglycerol and a fatty acyl-CoA.

Proteins:
Glycerol-3-phosphate dehydrogenase [NAD(+)], cytoplasmic (GPD1, Q5EA88); Dihydroxyacetone phosphate acyltransferase (GNPAT, A4IF87); Lipin 1 (LPIN1, E1BPE8); Diacylglycerol O-acyltransferase 1 (DGAT1, Q8MK44); 1-acyl-sn-glycerol-3-phosphate acyltransferase alpha (AGPAT1, Q95JH2)

Metabolites:
Coenzyme A; DG(14:0/18:3(6Z,9Z,12Z)/0:0); Dihydroxyacetone phosphate; Eicosapentaenoyl-CoA; Glycerol 3-phosphate; Hydrogen Ion; LPA(14:0/0:0); NAD; NADH; PA(14:0/18:3(6Z,9Z,12Z)); Phosphate; TG(14:0/18:3(6Z,9Z,12Z)/20:5(5Z,8Z,11Z,14Z,17Z)); Tetradecanoyl-CoA; Water; gamma-Linolenoyl-CoA

Reactions:
1. NADH + Dihydroxyacetone phosphate + Hydrogen Ion => NAD + Glycerol 3-phosphate; enzyme: Glycerol-3-phosphate dehydrogenase [NAD(+)], cytoplasmic (GPD1)
2. Tetradecanoyl-CoA + Glycerol 3-phosphate => Coenzyme A + LPA(14:0/0:0); enzyme: Dihydroxyacetone phosphate acyltransferase (GNPAT)
3. Transport: LPA(14:0/0:0) [Mitochondrial Outer Membrane] => LPA(14:0/0:0) [Endoplasmic Reticulum Membrane]
4. LPA(14:0/0:0) + gamma-Linolenoyl-CoA => Coenzyme A + PA(14:0/18:3(6Z,9Z,12Z)); enzyme: 1-acyl-sn-glycerol-3-phosphate acyltransferase alpha (AGPAT1)
5. Water + PA(14:0/18:3(6Z,9Z,12Z)) => DG(14:0/18:3(6Z,9Z,12Z)/0:0) + Phosphate; enzyme: Lipin 1 (LPIN1)
6. DG(14:0/18:3(6Z,9Z,12Z)/0:0) + Eicosapentaenoyl-CoA => Coenzyme A + TG(14:0/18:3(6Z,9Z,12Z)/20:5(5Z,8Z,11Z,14Z,17Z)); enzyme: Diacylglycerol O-acyltransferase 1 (DGAT1)

Linked pathways:
Glycolysis via Dihydroxyacetone phosphate

Pathway: De Novo Triacylglycerol Biosynthesis TG(14:0/18:3(6Z,9Z,12Z)/20:5(5Z,8Z,11Z,14Z,17Z)) (SMP0072887, PW073903)